One subsystem of AGORA 1.03 Veillonella sp. 6_1_27, a genome-scale metabolic model of Veillonella sp. 6_1_27: 7 reactions and 5 genes.

- L-alanine + proton + Pimeloyl-CoA <-> 8-Amino-7-oxononanoate + carbon dioxide + Coenzyme A in the cytosol. 8-amino-7-oxononanoate synthase (EC 2.3.1.47), encoded by 450749.3.peg.384.
- 8-Amino-7-oxononanoate + S-Adenosyl-L-methionine <-> S-Adenosyl-4-methylthio-2-oxobutanoate + 7,8-Diaminononanoate in the cytosol. adenosylmethionine-8-amino-7-oxononanoate transaminase (EC 2.6.1.62), encoded by 450749.3.peg.1569.
- ATP + carbon dioxide + 7,8-Diaminononanoate -> ADP + Dethiobiotin + 3 proton + hydrogenphosphate in the cytosol. dethiobiotin synthase (EC 6.3.3.3), encoded by 450749.3.peg.1570.
- S-Adenosyl-L-methionine + Dethiobiotin + Sulfur -> Biotin + 5-Deoxyadenosine + proton + L-methionine in the cytosol. Biotin synthase (EC 2.8.1.6), encoded by 450749.3.peg.1591.
- L-alanine + proton + Pimeloyl-ACP <-> 8-Amino-7-oxononanoate + acyl carrier protein + carbon dioxide in the cytosol. 8-amino-7-oxononanoate synthase (pimeloyl-ACP) (EC 2.3.1.47), encoded by 450749.3.peg.384.
- Biotinyl-5-AMP + Diphosphate -> ATP + Biotin + proton in the cytosol. biotin-[acetyl-CoA-carboxylase] ligase, irreversible, encoded by 450749.3.peg.1849.
- Holocarboxylase (biotin covalent bound to Lys residue of apoC) + ATP + Bicarbonate -> ADP + Carboxybiotin-carboxyl-carrier protein + proton + hydrogenphosphate in the cytosol. biotin-carboxyl-carrier-protein:carbon-dioxide ligase (ADP-forming), encoded by 450749.3.peg.1849.

Genes: 450749.3.peg.1569, 450749.3.peg.384, 450749.3.peg.1849, 450749.3.peg.1591, 450749.3.peg.1570

Subsystem: Biotin metabolism